1685.0 (lanl/friendlyNets): Fructose and mannose metabolism
Organism: Bifidobacterium breve
3 reactions and 3 genes.
The model file names no subsystems; reactions are grouped by the subsystem or pathway that their identifiers have in BiGG, VMH, KEGG or MetaCyc, so a group may be only a fragment of its pathway.

1. D-Fructose 1-phosphate D-glyceraldehyde-3-phosphate-lyase, EC 4.1.2.13
   D-fructose-1-phosphate ⇌ D-Glyceraldehyde + Glycerone-phosphate  (cytosol)
   Genes: WP_003827956.1

2. D-Glucitol:NAD+ 2-oxidoreductase, EC 1.1.1.124, 1.1.1.138, 1.1.1.14
   Sorbitol + NAD ⇌ NADH + H+ + D-Fructose  (cytosol)
   Genes: WP_003829871.1

3. D-Mannose 6-phosphate 1,6-phosphomutase, EC 5.4.2.8
   D-mannose-6-phosphate ⇌ D-Mannose1-phosphate  (cytosol)
   Genes: WP_042994139.1

Genes: WP_003827956.1, WP_003829871.1, WP_042994139.1